One subsystem of Path2Models BMID000000141286, a genome-scale metabolic model of Methanococcus maripaludis (strain S2 / LL): 2 reactions and 3 genes.
The model assigns no subsystems; reactions are grouped by the KEGG pathway of their KEGG reaction, so a group may be only a fragment of its pathway. Arrows are two-way because the pipeline did not curate directions.

1. L-Alanine:NAD+ oxidoreductase (deaminating), EC 1.4.1.1
   H2O + L-alanine zwitterion + NAD(+) <-> H(+) + NADH(2-) + NH4(+) + pyruvate  (intracellular)
   Genes: ald or MetaCyc_GJ77_1552_MONOMER

2. L-glutamate:NAD+ oxidoreductase (deaminating), EC 1.4.1.2, 1.4.1.3, 1.4.1.4
   H2O + NAD(+) + L-glutamate <-> H(+) + NADH(2-) + NH4(+) + 2-oxoglutarate  (intracellular)
   Genes: MMP_RS05545

Subsystem: Taurine and hypotaurine metabolism